One subsystem of AGORA2 Staphylococcus aureus CN79, a genome-scale metabolic model of Staphylococcus aureus CN79, version 2.01: 5 reactions and 4 genes.

1. beta-fructofuranosidase, EC 3.2.1.26
   H2O + Sucrose 6-phosphate -> D-Fructose + D-Glucose 6-phosphate  (cytosol)

2. Alpha-Glucosidase, EC 3.2.1.20
   H2O + Maltose -> 2 D-glucose  (cytosol)
   Genes: CN79_RS11360

3. maltose-6-phosphate hydrolase, EC 3.2.1.122
   H2O + Maltose 6-phosphate -> D-Glucose 6-phosphate + D-glucose  (cytosol)

4. maltose O-acetyltransferase, EC 2.3.1.79
   Acetyl-CoA + Maltose <-> Acetyl-maltose + CoA  (cytosol)
   Genes: CN79_RS04770 or CN79_RS16465

5. trehalose-6-phosphate hydrolase, EC 3.2.1.93
   H2O + alpha,alpha-Trehalose 6-phosphate -> D-Glucose 6-phosphate + D-glucose  (cytosol)
   Genes: CN79_RS06510

Genes: CN79_RS11360, CN79_RS04770, CN79_RS16465, CN79_RS06510

Subsystem: Starch and sucrose metabolism